AGORA2 Escherichia coli KTE1: Phenylpropanoid biosynthesis
Organism: Escherichia coli KTE1
4 reactions and 2 genes.

reaction | equation | compartment | EC | gene rule | PMID
Coniferyl aldehyde:NADP oxidoreductase | Coniferaldehyde + H2O + NADP+ ⇌ Ferulate + 2 H+ + NADPH | cytosol | - | WP_001299679.1 or WAS_RS00445 | -
Coniferyl aldehyde:NAD oxidoreductase | Coniferaldehyde + H2O + NAD+ ⇌ Ferulate + 2 H+ + NADH | cytosol | - | WAS_RS00445 or WP_001299679.1 | -
sinapoyl aldehyde:NADP oxidoreductase | H2O + NADP+ + Sinapaldehyde ⇌ 2 H+ + NADPH + Sinapate | cytosol | - | WAS_RS00445 or WP_001299679.1 | -
sinapoyl aldehyde:NAD oxidoreductase | H2O + NAD+ + Sinapaldehyde ⇌ 2 H+ + NADH + Sinapate | cytosol | - | WP_001299679.1 or WAS_RS00445 | -